Biosynthesis of nucleotide sugars - Salmonella enterica subsp. enterica serovar Gallinarum/pullorum CDC1983-67
KEGG pathway sega01250
Organism: Salmonella enterica subsp. enterica serovar Gallinarum/pullorum CDC1983-67 (Prokaryotes > Bacteria > Enterobacteria > Salmonella)
The steps and any description are KEGG's general ones. This genome's genes are matched to them by orthology.
Class: Pathway map

UDP-MurNAc biosynthesis, Fru-6P => UDP-MurNAc (module M00995, complete in this genome):
Step 1: D-Fructose 6-phosphate => D-Glucosamine 6-phosphate. L-Glutamine + D-Fructose 6-phosphate <=> L-Glutamate + D-Glucosamine 6-phosphate (R00768, EC 2.6.1.16). Catalysed by glutamine---fructose-6-phosphate transaminase (isomerizing): glmS (SPUCDC_3695).
Step 2: D-Glucosamine 6-phosphate => alpha-D-Glucosamine 1-phosphate. alpha-D-Glucosamine 1-phosphate <=> D-Glucosamine 6-phosphate (R02060, EC 5.4.2.10). Catalysed by phosphoglucosamine mutase: mrsA (SPUCDC_3287).
Step 3: alpha-D-Glucosamine 1-phosphate => N-Acetyl-alpha-D-glucosamine 1-phosphate. Acetyl-CoA + alpha-D-Glucosamine 1-phosphate <=> CoA + N-Acetyl-alpha-D-glucosamine 1-phosphate (R05332, EC 2.3.1.157). Catalysed by bifunctional UDP-N-acetylglucosamine pyrophosphorylase / glucosamine-1-phosphate N-acetyltransferase: glmU (SPUCDC_3694).
Step 4: N-Acetyl-alpha-D-glucosamine 1-phosphate => UDP-N-acetyl-alpha-D-glucosamine. UTP + N-Acetyl-alpha-D-glucosamine 1-phosphate <=> Diphosphate + UDP-N-acetyl-alpha-D-glucosamine (R00416, EC 2.7.7.23). Catalysed by bifunctional UDP-N-acetylglucosamine pyrophosphorylase / glucosamine-1-phosphate N-acetyltransferase: glmU.
Step 5: UDP-N-acetyl-alpha-D-glucosamine => UDP-N-acetyl-3-(1-carboxyvinyl)-D-glucosamine. Phosphoenolpyruvate + UDP-N-acetyl-alpha-D-glucosamine <=> UDP-N-acetyl-3-(1-carboxyvinyl)-D-glucosamine + Orthophosphate (R00660, EC 2.5.1.7). Catalysed by UDP-N-acetylglucosamine 1-carboxyvinyltransferase: murA (SPUCDC_3303).
Step 6: UDP-N-acetyl-3-(1-carboxyvinyl)-D-glucosamine => UDP-N-acetylmuramate. UDP-N-acetylmuramate + NAD+ <=> UDP-N-acetyl-3-(1-carboxyvinyl)-D-glucosamine + NADH + H+ (R03191, EC 1.3.1.98). Catalysed by UDP-N-acetylmuramate dehydrogenase: murB (SPUCDC_3430). Alternatively: UDP-N-acetylmuramate + NADP+ <=> UDP-N-acetyl-3-(1-carboxyvinyl)-D-glucosamine + NADPH + H+ (R03192, EC 1.3.1.98). Catalysed by UDP-N-acetylmuramate dehydrogenase: murB.

CDP-Tyv biosynthesis, Glc-1P => CDP-Par => CDP-Tyv (module M01029, complete in this genome):
Step 1: D-Glucose 1-phosphate => CDP-glucose. CTP + D-Glucose 1-phosphate <=> Diphosphate + CDP-glucose (R00956, EC 2.7.7.33). Catalysed by glucose-1-phosphate cytidylyltransferase: rfbF (SPUCDC_0805).
Step 2: CDP-glucose => CDP-4-dehydro-6-deoxy-D-glucose. CDP-glucose <=> CDP-4-dehydro-6-deoxy-D-glucose + H2O (R02426, EC 4.2.1.45). Catalysed by CDP-glucose 4,6-dehydratase: rfbG (SPUCDC_0806).
Step 3: CDP-4-dehydro-6-deoxy-D-glucose => CDP-4-dehydro-3,6-dideoxy-D-glucose. CDP-4-dehydro-3,6-dideoxy-D-glucose + NAD+ + H2O <=> CDP-4-dehydro-6-deoxy-D-glucose + NADH + H+ (R03391, EC 1.17.1.1). Catalysed by CDP-4-dehydro-6-deoxyglucose reductase, E3: SPUCDC_0804; CDP-4-dehydro-6-deoxyglucose reductase, E1: rfbH (SPUCDC_0807). Alternatively: CDP-4-dehydro-3,6-dideoxy-D-glucose + NADP+ + H2O <=> CDP-4-dehydro-6-deoxy-D-glucose + NADPH + H+ (R03392, EC 1.17.1.1). Catalysed by CDP-4-dehydro-6-deoxyglucose reductase, E3: SPUCDC_0804; CDP-4-dehydro-6-deoxyglucose reductase, E1: rfbH.
Step 4: CDP-4-dehydro-3,6-dideoxy-D-glucose => CDP-3,6-dideoxy-D-glucose. CDP-3,6-dideoxy-D-glucose + NADP+ <=> CDP-4-dehydro-3,6-dideoxy-D-glucose + NADPH + H+ (R04265, EC 1.1.1.342). Catalysed by CDP-paratose synthetase: rfbS (SPUCDC_0808).
Step 5: CDP-3,6-dideoxy-D-glucose <=> CDP-3,6-dideoxy-D-mannose (R04266, EC 5.1.3.10). Catalysed by CDP-paratose 2-epimerase: rfbE (SPUCDC_0809).

ADP-LDmanHep biosynthesis, sedoheptulose-7P => ADP-LDmanHep (module M00064, complete in this genome):
Step 1: Sedoheptulose 7-phosphate <=> D-glycero-beta-D-manno-Heptose 7-phosphate (R05645, EC 5.3.1.28). Catalysed by D-sedoheptulose 7-phosphate isomerase: ghmA (SPUCDC_2649).
Step 2: D-glycero-beta-D-manno-Heptose 7-phosphate => D-glycero-beta-D-manno-Heptose 1,7-bisphosphate. ATP + D-glycero-beta-D-manno-Heptose 7-phosphate <=> ADP + D-glycero-beta-D-manno-Heptose 1,7-bisphosphate (R05646, EC 2.7.1.167). Catalysed by D-beta-D-heptose 7-phosphate kinase / D-beta-D-heptose 1-phosphate adenosyltransferase: rfaE (SPUCDC_3199).
Step 3: D-glycero-beta-D-manno-Heptose 1,7-bisphosphate => D-glycero-beta-D-manno-Heptose 1-phosphate. D-glycero-beta-D-manno-Heptose 1,7-bisphosphate + H2O <=> D-glycero-beta-D-manno-Heptose 1-phosphate + Orthophosphate (R05647, EC 3.1.3.82). Catalysed by D-glycero-D-manno-heptose 1,7-bisphosphate phosphatase: SPUCDC_0268.
Step 4: D-glycero-beta-D-manno-Heptose 1-phosphate => ADP-D-glycero-beta-D-manno-heptose. ATP + D-glycero-beta-D-manno-Heptose 1-phosphate <=> Diphosphate + ADP-D-glycero-beta-D-manno-heptose (R05644, EC 2.7.7.70). Catalysed by D-beta-D-heptose 7-phosphate kinase / D-beta-D-heptose 1-phosphate adenosyltransferase: rfaE.
Step 5: ADP-D-glycero-beta-D-manno-heptose <=> ADP-L-glycero-beta-D-manno-heptose (R05176, EC 5.1.3.20). Catalysed by ADP-L-glycero-D-manno-heptose 6-epimerase: rfaD (SPUCDC_3840).

CMP-KDO biosynthesis, ribulose-5P => CMP-KDO (module M00063, complete in this genome):
Step 1: D-Ribulose 5-phosphate => D-Arabinose 5-phosphate. D-Arabinose 5-phosphate <=> D-Ribulose 5-phosphate (R01530, EC 5.3.1.13). Catalysed by arabinose-5-phosphate isomerase: SPUCDC_3311.
Step 2: D-Arabinose 5-phosphate => 3-Deoxy-D-manno-octulosonate 8-phosphate. 3-Deoxy-D-manno-octulosonate 8-phosphate + Orthophosphate <=> Phosphoenolpyruvate + D-Arabinose 5-phosphate + H2O (R03254, EC 2.5.1.55). Catalysed by 2-dehydro-3-deoxyphosphooctonate aldolase (KDO 8-P synthase): kdsA (SPUCDC_1584).
Step 3: 3-Deoxy-D-manno-octulosonate 8-phosphate => 3-Deoxy-D-manno-octulosonate. 3-Deoxy-D-manno-octulosonate 8-phosphate + H2O <=> 3-Deoxy-D-manno-octulosonate + Orthophosphate (R03350, EC 3.1.3.45). Catalysed by 3-deoxy-D-manno-octulosonate 8-phosphate phosphatase (KDO 8-P phosphatase): SPUCDC_3312.
Step 4: 3-Deoxy-D-manno-octulosonate => CMP-3-deoxy-D-manno-octulosonate. CTP + 3-Deoxy-D-manno-octulosonate <=> Diphosphate + CMP-3-deoxy-D-manno-octulosonate (R03351, EC 2.7.7.38). Catalysed by 3-deoxy-manno-octulosonate cytidylyltransferase (CMP-KDO synthetase): kdsB (SPUCDC_2005).

Und-P-alpha-L-Ara4N biosynthesis, UDP-Glc => UDP-L-Ara4FN => Und-P-alpha-L-Ara4N (module M00761, complete in this genome):
Step 1: UDP-glucose => UDP-glucuronate. UDP-glucose + H2O + 2 NAD+ <=> UDP-glucuronate + 2 NADH + 2 H+ (R00286, EC 1.1.1.22). Catalysed by UDPglucose 6-dehydrogenase: udg (SPUCDC_0818).
Step 2: UDP-glucuronate => UDP-L-Ara4O. UDP-glucuronate + NAD+ <=> UDP-L-Ara4O + CO2 + NADH + H+ (R07658, EC 1.1.1.305). Catalysed by UDP-4-amino-4-deoxy-L-arabinose formyltransferase / UDP-glucuronic acid dehydrogenase (UDP-4-keto-hexauronic acid decarboxylating): yfbG (SPUCDC_0591).
Step 3: UDP-L-Ara4O => UDP-L-Ara4N. UDP-L-Ara4O + L-Glutamate <=> UDP-L-Ara4N + 2-Oxoglutarate (R07659, EC 2.6.1.87). Catalysed by UDP-4-amino-4-deoxy-L-arabinose-oxoglutarate aminotransferase: yfbE (SPUCDC_0593).
Step 4: UDP-L-Ara4N => UDP-L-Ara4FN. 10-Formyltetrahydrofolate + UDP-L-Ara4N <=> Tetrahydrofolate + UDP-L-Ara4FN (R07660, EC 2.1.2.13). Catalysed by UDP-4-amino-4-deoxy-L-arabinose formyltransferase / UDP-glucuronic acid dehydrogenase (UDP-4-keto-hexauronic acid decarboxylating): yfbG.
Step 5: UDP-L-Ara4FN => Undecaprenyl phosphate alpha-L-Ara4FN. UDP-L-Ara4FN + di-trans,poly-cis-Undecaprenyl phosphate <=> Undecaprenyl phosphate alpha-L-Ara4FN + UDP (R07661, EC 2.4.2.53). Catalysed by undecaprenyl-phosphate 4-deoxy-4-formamido-L-arabinose transferase: pmrF (SPUCDC_0592).
Step 6: Undecaprenyl phosphate alpha-L-Ara4FN => Undecaprenyl phosphate alpha-L-Ara4N. Undecaprenyl phosphate alpha-L-Ara4FN + H2O <=> Undecaprenyl phosphate alpha-L-Ara4N + Formate (R07662, EC 3.5.1.-). Catalysed by undecaprenyl phosphate-alpha-L-ara4FN deformylase: SPUCDC_0590.

dTDP-L-Rha biosynthesis, Glc-1P => dTDP-L-Rha (module M00793, complete in this genome):
Step 1: D-Glucose 1-phosphate => dTDP-glucose. dTTP + D-Glucose 1-phosphate <=> Diphosphate + dTDP-glucose (R02328, EC 2.7.7.24). Catalysed by glucose-1-phosphate thymidylyltransferase: rfbA (SPUCDC_0802).
Step 2: dTDP-glucose => dTDP-4-oxo-6-deoxy-D-glucose. dTDP-glucose <=> dTDP-4-oxo-6-deoxy-D-glucose + H2O (R06513, EC 4.2.1.46). Catalysed by dTDP-glucose 4,6-dehydratase: rfbB (SPUCDC_0800), rffG (SPUCDC_3490).
Step 3: dTDP-4-oxo-6-deoxy-D-glucose <=> dTDP-4-dehydro-beta-L-rhamnose (R06514, EC 5.1.3.13). Catalysed by dTDP-4-dehydrorhamnose 3,5-epimerase: rfbC (SPUCDC_0803).
Step 4: dTDP-4-dehydro-beta-L-rhamnose => dTDP-L-rhamnose. dTDP-L-rhamnose + NADP+ <=> dTDP-4-dehydro-beta-L-rhamnose + NADPH + H+ (R02777, EC 1.1.1.133). Catalysed by dTDP-4-dehydrorhamnose reductase: rfbD (SPUCDC_0801).

dTDP-D-Fuc4NAc biosynthesis, Glc-1P => dTDP-D-Fuc4NAc (module M01025, complete in this genome):
Step 1: D-Glucose 1-phosphate => dTDP-glucose. Reaction R02328 (rfbA), as in step 1 of module M00793.
Step 2: dTDP-glucose => dTDP-4-oxo-6-deoxy-D-glucose. Reaction R06513 (rfbB, rffG), as in step 2 of module M00793.
Step 3: dTDP-4-oxo-6-deoxy-D-glucose => dTDP-4-amino-4,6-dideoxy-D-galactose. dTDP-4-amino-4,6-dideoxy-D-galactose + 2-Oxoglutarate <=> dTDP-4-oxo-6-deoxy-D-glucose + L-Glutamate (R04438, EC 2.6.1.59). Catalysed by dTDP-4-amino-4,6-dideoxygalactose transaminase: wecE (SPUCDC_3487).
Step 4: dTDP-4-amino-4,6-dideoxy-D-galactose => dTDP-4-acetamido-4,6-dideoxy-alpha-D-galactose. Acetyl-CoA + dTDP-4-amino-4,6-dideoxy-D-galactose <=> CoA + dTDP-4-acetamido-4,6-dideoxy-alpha-D-galactose (R10142, EC 2.3.1.210). Catalysed by dTDP-4-amino-4,6-dideoxy-D-galactose acyltransferase: wecD (SPUCDC_3488).

UDP-Glc biosynthesis, Glc => UDP-Glc (module M00549, complete in this genome):
Step 1: alpha-D-Glucose => alpha-D-Glucose 6-phosphate. ATP + alpha-D-Glucose <=> ADP + alpha-D-Glucose 6-phosphate (R01786, EC 2.7.1.2). Catalysed by glucokinase: glk (SPUCDC_0475).
Step 2: alpha-D-Glucose 6-phosphate => D-Glucose 1-phosphate. D-Glucose 1-phosphate <=> alpha-D-Glucose 6-phosphate (R00959, EC 5.4.2.2). Catalysed by phosphoglucomutase: pgm (SPUCDC_2251).
Step 3: D-Glucose 1-phosphate => UDP-glucose. UTP + D-Glucose 1-phosphate <=> Diphosphate + UDP-glucose (R00289, EC 2.7.7.9). Catalysed by UTP--glucose-1-phosphate uridylyltransferase: galF (SPUCDC_0799), galU (SPUCDC_1566).

GDP-Man biosynthesis, Fru-6P => GDP-Man (module M01000, complete in this genome):
Step 1: D-Fructose 6-phosphate <=> D-Mannose 6-phosphate. D-Mannose 6-phosphate <=> D-Fructose 6-phosphate (R00772, EC 5.3.1.8). Catalysed by mannose-6-phosphate isomerase: manA (SPUCDC_1281).
Step 2: D-Mannose 6-phosphate <=> D-Mannose 1-phosphate (R01818, EC 5.4.2.8). Catalysed by phosphomannomutase: cpsG (SPUCDC_0793), rfbK (SPUCDC_0815).
Step 3: D-Mannose 1-phosphate => GDP-mannose. GTP + D-Mannose 1-phosphate <=> Diphosphate + GDP-mannose (R00885, EC 2.7.7.13). Catalysed by mannose-1-phosphate guanylyltransferase: manC (SPUCDC_0792), rfbM (SPUCDC_0814).

UDP-Gal biosynthesis, Gal => UDP-Gal (module M00554, complete in this genome):
Step 1: alpha-D-Galactose => alpha-D-Galactose 1-phosphate. ATP + alpha-D-Galactose <=> ADP + alpha-D-Galactose 1-phosphate (R01092, EC 2.7.1.6). Catalysed by galactokinase: galK (SPUCDC_2188).
Step 2: alpha-D-Galactose 1-phosphate => UDP-alpha-D-galactose. UDP-glucose + alpha-D-Galactose 1-phosphate <=> D-Glucose 1-phosphate + UDP-alpha-D-galactose (R00955, EC 2.7.7.12). Catalysed by UDPglucose--hexose-1-phosphate uridylyltransferase: galT (SPUCDC_2187).

GDP-L-Fuc biosynthesis, GDP-Man => GDP-L-Fuc (module M01016, complete in this genome):
Step 1: GDP-mannose => GDP-4-dehydro-6-deoxy-D-mannose. GDP-mannose <=> GDP-4-dehydro-6-deoxy-D-mannose + H2O (R00888, EC 4.2.1.47). Catalysed by GDPmannose 4,6-dehydratase: gmd (SPUCDC_0788).
Step 2: GDP-4-dehydro-6-deoxy-D-mannose => GDP-L-fucose. GDP-L-fucose + NADP+ <=> GDP-4-dehydro-6-deoxy-D-mannose + NADPH + H+ (R05692, EC 1.1.1.271). Catalysed by GDP-L-fucose synthase: wcaG (SPUCDC_0789).

UDP-ManNAcA biosynthesis, UDP-GlcNAc => UDP-ManNAcA (module M01014, complete in this genome):
Step 1: UDP-N-acetyl-alpha-D-glucosamine <=> UDP-N-acetyl-D-mannosamine (R00420, EC 5.1.3.14). Catalysed by UDP-N-acetylglucosamine 2-epimerase (non-hydrolysing): wecB (SPUCDC_3492).
Step 2: UDP-N-acetyl-D-mannosamine => UDP-N-acetyl-D-mannosaminouronate. UDP-N-acetyl-D-mannosamine + 2 NAD+ + H2O <=> UDP-N-acetyl-D-mannosaminouronate + 2 NADH + 2 H+ (R03317, EC 1.1.1.336). Catalysed by UDP-N-acetyl-D-mannosaminuronic acid dehydrogenase: wecC (SPUCDC_3491).

GDP-DDmanHep biosynthesis, sedoheptulose-7P => GDP-DDmanHep (module M01028, partly present):
Step 1: Sedoheptulose 7-phosphate <=> D-glycero-alpha-D-manno-Heptose 7-phosphate (R09769, EC 5.3.1.28). Catalysed by D-sedoheptulose 7-phosphate isomerase: ghmA.
Step 2: D-glycero-alpha-D-manno-Heptose 7-phosphate => D-glycero-alpha-D-manno-Heptose 1,7-bisphosphate. Reaction R09770. No gene is listed for this step.
Step 3: D-glycero-alpha-D-manno-Heptose 1,7-bisphosphate => D-glycero-alpha-D-manno-Heptose 1-phosphate. D-glycero-alpha-D-manno-Heptose 1,7-bisphosphate + H2O <=> D-glycero-alpha-D-manno-Heptose 1-phosphate + Orthophosphate (R09771, EC 3.1.3.83). Catalysed by D-glycero-D-manno-heptose 1,7-bisphosphate phosphatase: SPUCDC_0268.
Step 4: D-glycero-alpha-D-manno-Heptose 1-phosphate => GDP-D-glycero-alpha-D-manno-heptose. Reaction R09772. No gene is listed for this step.

Further reactions:
  1,6-Anhydro-N-acetyl-beta-muramate => N-Acetylmuramic acid 6-phosphate. ATP + 1,6-Anhydro-N-acetyl-beta-muramate + H2O <=> ADP + N-Acetylmuramic acid 6-phosphate (R12755, EC 2.7.1.170). Catalysed by anhydro-N-acetylmuramic acid kinase: SPUCDC_1261.
  N-Acetyl-D-glucosamine => N-Acetyl-D-glucosamine 6-phosphate. ATP + N-Acetyl-D-glucosamine <=> ADP + N-Acetyl-D-glucosamine 6-phosphate (R01201, EC 2.7.1.59). Catalysed by N-acetylglucosamine kinase: ycfX (SPUCDC_1022).
  UDP-glucose <=> UDP-alpha-D-galactose (R00291, EC 5.1.3.2). Catalysed by UDP-glucose 4-epimerase: galE (SPUCDC_2186).
  D-Glucose 1-phosphate => ADP-glucose. ATP + D-Glucose 1-phosphate <=> Diphosphate + ADP-glucose (R00948, EC 2.7.7.27). Catalysed by glucose-1-phosphate adenylyltransferase: glgC (SPUCDC_4030).
  alpha-D-Glucose 6-phosphate <=> D-Fructose 6-phosphate (R13199, EC 5.3.1.9). Catalysed by glucose-6-phosphate isomerase: pgi (SPUCDC_4196).
  D-Fructose => D-Fructose 6-phosphate. ATP + D-Fructose <=> ADP + D-Fructose 6-phosphate (R00760, EC 2.7.1.4). Catalysed by fructokinase: yajF (SPUCDC_2564).

Modules complete in this genome:
  CMP-KDO biosynthesis, ribulose-5P => CMP-KDO (M00063)
  ADP-LDmanHep biosynthesis, sedoheptulose-7P => ADP-LDmanHep (M00064)
  UDP-Glc biosynthesis, Glc => UDP-Glc (M00549)
  Und-P-alpha-L-Ara4N biosynthesis, UDP-Glc => UDP-L-Ara4FN => Und-P-alpha-L-Ara4N (M00761)
  UDP-Gal biosynthesis, Gal => UDP-Gal (M00554)
  dTDP-L-Rha biosynthesis, Glc-1P => dTDP-L-Rha (M00793)
  UDP-GlcNAc biosynthesis, prokaryotes, Fru-6P => UDP-GlcNAc (M00909)
  UDP-MurNAc biosynthesis, Fru-6P => UDP-MurNAc (M00995)
  GDP-L-Fuc biosynthesis, GDP-Man => GDP-L-Fuc (M01016)
  CDP-Tyv biosynthesis, Glc-1P => CDP-Par => CDP-Tyv (M01029)
  UDP-ManNAcA biosynthesis, UDP-GlcNAc => UDP-ManNAcA (M01014)
  dTDP-D-Fuc4NAc biosynthesis, Glc-1P => dTDP-D-Fuc4NAc (M01025)
  GDP-Man biosynthesis, Fru-6P => GDP-Man (M01000)
